Retinol metabolism in Homo sapiens
Subsystem of blankName (saracardoso/Metabolic_Models), a genome-scale metabolic model of Homo sapiens. It holds 63 reactions and 99 genes.

1. MAR06632, EC 1.1.1.300
   NADP+ + retinol → H+ + NADPH + retinal  (endoplasmic reticulum)
   Genes: RDH11 or DHRS9 or RDH8 or RDH10 or RDH12 or DHRS3
   KEGG R08379; MetaNetX MNXR103440 Closed in the default model.

2. MAR06647, EC 1.2.1.36
   H2O + NAD+ + retinal → 2 H+ + NADH + retinoate  (endoplasmic reticulum)
   Genes: ALDH1A2 or ALDH1A1
   Rhea 16178, 16177; KEGG R02123; MetaNetX MNXR103412 Closed in the default model.

3. MAR06658, EC 1.14.14.1
   H+ + NADPH + O2 + retinoate → 18-hydroxy-all-trans-retinoate + H2O + NADP+  (endoplasmic reticulum)
   Genes: CYP3A43 or CYP2D6 or CYP3A5 or CYP2C18 or CYP2E1 or CYP2J2 or CYP19A1 or CYP1B1 or CYP2C9 or CYP2C8 or CYP1A1 or CYP1A2 or CYP4B1 or CYP2U1 or CYP3A4 or CYP3A7 or CYP2C19 or CYP2S1 or CYP4F11 or CYP4Z1 or CYP4F12 or CYP4X1 or CYP4F8 or CYP2B6 or CYP2F1 or CYP2A13 or CYP2A7 or CYP2A6
   Evidence: PMID 12091498, 10823918
   KEGG R08390; MetaNetX MNXR103585

4. MAR06660
   9-cis-retinoate ⇌ retinoate  (endoplasmic reticulum)
   Evidence: PMID 9647871
   MetaNetX MNXR103714

5. MAR06701, EC 1.14.-.-
   H+ + NADPH + O2 + retinoate → 4-hydroxy-all-trans-retinoate + H2O + NADP+  (endoplasmic reticulum)
   Genes: CYP26A1
   KEGG R08392

6. MAR06703, EC 1.14.-.-
   4-hydroxy-all-trans-retinoate + H+ + NADPH + O2 → 4-oxo-all-trans-retinoate + 2 H2O + NADP+  (endoplasmic reticulum)
   Genes: CYP26B1

7. MAR08713, EC 2.4.1.17
   retinoate + UDP-glucuronate → retinoyl-glucuronide + UDP  (endoplasmic reticulum)
   Genes: UGT1A1 or UGT1A8 or UGT1A10
   KEGG R02902; MetaNetX MNXR105100

8. MAR06649, EC 1.14.14.1
   H+ + NADPH + O2 + retinal → 4-OH-retinal + H2O + NADP+  (endoplasmic reticulum)
   Genes: CYP1A2
   Evidence: PMID 9647871
   MetaNetX MNXR103570

9. MAR06650
   retinal → 9-cis-retinal  (endoplasmic reticulum)
   Genes: RBP2 or RBP1
   Evidence: PMID 9647871
   MetaNetX MNXR103423

10. MAR06652, EC 1.2.1.36
   9-cis-retinal + H2O + NAD+ → 9-cis-retinoate + 2 H+ + NADH  (endoplasmic reticulum)
   Genes: ALDH1A2 or ALDH1A1
   Evidence: PMID 11007799, 11279029, 10559215
   Rhea 42087, 42084; MetaNetX MNXR103565 Closed in the default model.

11. MAR06665, EC 1.14.-.-
   9-cis-retinoate + NADPH + O2 → 4-oxo-9-cis-retinoate + H+ + H2O + NADP+  (endoplasmic reticulum)
   Genes: CYP26B1
   Evidence: PMID 12091498, 10823918
   MetaNetX MNXR103583

12. MAR06669, EC 2.4.1.17
   4-oxo-9-cis-retinoate + UDP-glucuronate → 4-oxo-9-cis-retinoyl-beta-glucuronide + UDP  (endoplasmic reticulum)
   Genes: UGT2B10 or UGT2A3 or UGT2B28 or UGT3A1 or UGT2B4 or UGT1A6 or UGT3A2 or UGT2B7 or UGT2A1 or UGT2B15 or UGT2B17 or UGT2B11 or UGT1A5 or UGT1A9 or UGT1A1 or UGT1A8 or UGT1A10 or UGT1A3 or UGT1A7 or UGT1A4
   Evidence: PMID 8295481
   MetaNetX MNXR103628

13. MAR06654, EC 1.14.14.1
   9-cis-retinal + H+ + NADPH + O2 → 4-OH-9-cis-retinal + H2O + NADP+  (endoplasmic reticulum)
   Genes: CYP1A2
   Evidence: PMID 9647871
   MetaNetX MNXR103568

14. MAR06656, EC 1.14.14.1
   4-OH-9-cis-retinal + H+ + NADPH + O2 → 4-oxo-9-cis-retinal + 2 H2O + NADP+  (endoplasmic reticulum)
   Genes: CYP1A2

15. MAR06673
   13-cis-retinal ⇌ retinal  (endoplasmic reticulum)
   Evidence: PMID 9647871
   MetaNetX MNXR103713

16. MAR06633, EC 1.1.1.1, 1.1.1.105
   NAD+ + retinol → H+ + NADH + retinal  (endoplasmic reticulum)
   Genes: HSD17B6 or RDH5 or ADHFE1 or SDR16C5 or ADH6 or ADH1A or ADH7 or ADH1B or ADH5 or ADH4 or ADH1C
   KEGG R02124; MetaNetX MNXR103439

17. MAR06636, EC 3.1.1.1, 3.1.1.3
   H2O + retinyl-ester → H+ + retinol + fatty acid pool  (cytosol)
   Genes: PNPLA4 or LIPE or PNPLA3 or LIPG or AADAC or DAGLA or RBP4 or CES5A or DAGLB or LIPC or CEL or CES3 or CES2 or PNLIP or PNPLA2 or LIPF or PNLIPRP1 or CES1 or PNLIPRP3 or PNLIPRP2 Closed in the default model.

18. MAR06630, EC 1.1.1.300
   NADP+ + retinol → H+ + NADPH + retinal  (cytosol)
   Genes: RDH11 or DHRS9 or RDH8 or RDH10 or RDH12 or DHRS3
   KEGG R08379; MetaNetX MNXR103440 Closed in the default model.

19. MAR06646, EC 1.2.1.36
   H2O + NAD+ + retinal → 2 H+ + NADH + retinoate  (cytosol)
   Genes: ALDH1A2 or ALDH1A1
   Rhea 16178, 16177; KEGG R02123; MetaNetX MNXR103412 Closed in the default model.

20. MAR06657, EC 1.14.14.1
   H+ + NADPH + O2 + retinoate → 18-hydroxy-all-trans-retinoate + H2O + NADP+  (cytosol)
   Genes: CYP3A43 or CYP2D6 or CYP3A5 or CYP2C18 or CYP2E1 or CYP2J2 or CYP19A1 or CYP1B1 or CYP2C9 or CYP2C8 or CYP1A1 or CYP1A2 or CYP4B1 or CYP2U1 or CYP3A4 or CYP3A7 or CYP2C19 or CYP2S1 or CYP4F11 or CYP4Z1 or CYP4F12 or CYP4X1 or CYP4F8 or CYP2B6 or CYP2F1 or CYP2A13 or CYP2A7 or CYP2A6
   Evidence: PMID 12091498, 10823918
   KEGG R08390; MetaNetX MNXR103585

21. MAR06700, EC 1.14.-.-
   H+ + NADPH + O2 + retinoate → 4-hydroxy-all-trans-retinoate + H2O + NADP+  (cytosol)
   Genes: CYP26A1
   KEGG R08392

22. MAR06702, EC 1.14.-.-
   4-hydroxy-all-trans-retinoate + H+ + NADPH + O2 → 4-oxo-all-trans-retinoate + 2 H2O + NADP+  (cytosol)
   Genes: CYP26B1

23. MAR08698
   2 H+ + NADPH + retinoate → H2O + NADP+ + retinal  (cytosol)
   MetaNetX MNXR103413 Closed in the default model.

24. MAR06648, EC 1.14.14.1
   H+ + NADPH + O2 + retinal → 4-OH-retinal + H2O + NADP+  (cytosol)
   Genes: CYP1A2
   Evidence: PMID 9647871
   MetaNetX MNXR103569

25. MAR06651
   retinal → 11-cis-retinal  (cytosol)
   Genes: RBP2 or RBP1
   KEGG R02126; MetaNetX MNXR103422

26. MAR06638, EC 1.1.1.105
   11-cis-retinal + H+ + NADH → 11-cis-retinol + NAD+  (cytosol)
   Genes: HSD17B6 or RDH5 or RDH16 or RLBP1 or DHRS4 or SDR16C5 or DHRS4L2 or RBP3
   Rhea 42063, 42060; KEGG R03048; MetaNetX MNXR107910 Closed in the default model.

27. MAR08711
   11-cis-retinol ⇌ retinol  (cytosol)
   KEGG R02369; MetaNetX MNXR104002

28. MAR06631, EC 1.1.1.1, 1.1.1.105
   NAD+ + retinol → H+ + NADH + retinal  (cytosol)
   Genes: HSD17B6 or RDH5 or ADHFE1 or SDR16C5 or ADH6 or ADH1A or ADH7 or ADH1B or ADH5 or ADH4 or ADH1C
   KEGG R02124; MetaNetX MNXR103439 Closed in the default model.

29. MAR06690
   APE + H+ + H2O ⇌ PE-LD pool + retinal  (cytosol)

30. MAR06691
   A2PE-H2 + H2O ⇌ APE + H+ + retinal  (cytosol)

31. MAR06634, EC 1.14.-.-
   NADPH + O2 + retinol → 4-oxoretinol + H+ + H2O + NADP+  (cytosol)
   Genes: CYP26A1

32. MAR06641, EC 1.14.-.-
   H+ + NADPH + O2 + retinol → 4-hydroxyvitamin A1 + H2O + NADP+  (cytosol)
   Genes: CYP26B1
   Evidence: PMID 9581846
   MetaNetX MNXR103582

33. MAR06643
   retinol → 9-cis-retinol  (cytosol)
   Genes: RBP2 or RBP1

34. MAR06645
   retinol → 13-cis-retinol  (cytosol)
   Genes: RBP2 or RBP1

35. MAR08710, EC 1.1.1.315
   13-cis-retinal + H+ + NADH ⇌ 13-cis-retinol + NAD+  (cytosol)
   Genes: RDH5
   Rhea 42059, 42056; MetaNetX MNXR103443

36. MAR08709, EC 1.1.1.105
   11-cis-retinal + H+ + NADPH → 11-cis-retinol + NADP+  (cytosol)
   Genes: HSD17B6 or RDH5 or RDH16 or RLBP1 or DHRS4 or SDR16C5 or DHRS4L2 or RBP3
   Rhea 54915, 54912; KEGG R08380; MetaNetX MNXR96890 Closed in the default model.

37. MAR08700
   H+ + NADPH + O2 + retinoate → 4-hydroxyretinoic acid + H2O + NADP+  (cytosol)
   Genes: CYP2J2 or CYP2C9 or CYP2C8
   KEGG R08392; MetaNetX MNXR103421 Closed in the default model.

38. MAR06637, EC 3.1.1.64
   H2O + retinyl-ester → 11-cis-retinol + H+ + fatty acid pool  (cytosol)
   Genes: RPE65
   KEGG R08388; MetaNetX MNXR111933

39. MAR06642, EC 1.14.-.-
   H+ + NADPH + O2 + retinol → 4-hydroxyvitamin A1 + H2O + NADP+  (endoplasmic reticulum)
   Genes: CYP26B1
   Evidence: PMID 9581846
   MetaNetX MNXR103582

40. MAR06644, EC 1.1.1.105
   9-cis-retinal + H+ + NADH → 9-cis-retinol + NAD+  (cytosol)
   Genes: HSD17B6 or RDH5 or RDH16 or RLBP1 or DHRS4 or SDR16C5 or DHRS4L2 or RBP3
   Rhea 42055, 42052; KEGG R08382 Closed in the default model.

41. MAR06653, EC 1.14.14.1
   9-cis-retinal + H+ + NADPH + O2 → 4-OH-9-cis-retinal + H2O + NADP+  (cytosol)
   Genes: CYP1A2
   Evidence: PMID 9647871
   MetaNetX MNXR103567 Closed in the default model.

42. MAR06655, EC 1.14.14.1
   4-OH-9-cis-retinal + H+ + NADPH + O2 → 4-oxo-9-cis-retinal + 2 H2O + NADP+  (cytosol)
   Genes: CYP1A2

43. MAR06659
   9-cis-retinoate → retinoate  (cytosol)
   Evidence: PMID 9647871
   MetaNetX MNXR103714 Closed in the default model.

44. MAR06664, EC 1.14.-.-
   9-cis-retinoate + NADPH + O2 → 4-oxo-9-cis-retinoate + H+ + H2O + NADP+  (cytosol)
   Genes: CYP26B1
   Evidence: PMID 12091498, 10823918
   MetaNetX MNXR103583

45. MAR06668, EC 2.4.1.17
   4-oxo-9-cis-retinoate + UDP-glucuronate ⇌ 4-oxo-9-cis-retinoyl-beta-glucuronide + UDP  (cytosol)
   Genes: UGT2B10 or UGT2A3 or UGT2B28 or UGT3A1 or UGT2B4 or UGT1A6 or UGT3A2 or UGT2B7 or UGT2A1 or UGT2B15 or UGT2B17 or UGT2B11 or UGT1A5 or UGT1A9 or UGT1A1 or UGT1A8 or UGT1A10 or UGT1A3 or UGT1A7 or UGT1A4
   Evidence: PMID 8295481

46. MAR06672
   13-cis-retinal → retinal  (cytosol)
   Evidence: PMID 9647871
   MetaNetX MNXR103713 Closed in the default model.

47. MAR06674, EC 1.2.1.36
   13-cis-retinal + H2O + NAD+ → 2 H+ + NADH + retinoate  (endoplasmic reticulum)
   Genes: ALDH1A2 or ALDH1A1
   Evidence: PMID 10559215
   MetaNetX MNXR103783 Closed in the default model.

48. MAR06675, EC 1.2.1.36
   13-cis-retinal + H2O + NAD+ ⇌ 13-cis-retinoate + 2 H+ + NADH  (cytosol)
   Genes: ALDH1A2 or ALDH1A1
   Evidence: PMID 10559215, 11007799
   MetaNetX MNXR103414

49. MAR06661
   13-cis-retinoate → retinoate  (cytosol)
   Genes: GSTM1
   Evidence: PMID 9647871 Closed in the default model.

50. MAR06679, EC 2.4.1.17
   13-cis-retinoate + UDP-glucuronate → 13-cis-retinoyl-glucuronide + UDP  (cytosol)
   Genes: UGT2B10 or UGT2A3 or UGT2B28 or UGT3A1 or UGT2B4 or UGT1A6 or UGT3A2 or UGT2B7 or UGT2A1 or UGT2B15 or UGT2B17 or UGT2B11 or UGT1A5 or UGT1A9 or UGT1A1 or UGT1A8 or UGT1A10 or UGT1A3 or UGT1A7 or UGT1A4
   Evidence: PMID 10702251

51. MAR06687, EC 1.14.-.-
   13-cis-retinoate + H+ + NADPH + O2 → 5,8-epoxy-13-cis-retinoate + H2O + NADP+  (cytosol)
   Genes: CYP26B1
   Evidence: PMID 11221542
   MetaNetX MNXR103639

52. MAR06676, EC 1.2.1.36
   13-cis-retinal + H2O + NAD+ → 13-cis-retinoate + 2 H+ + NADH  (endoplasmic reticulum)
   Genes: ALDH1A2 or ALDH1A1
   Evidence: PMID 10559215, 11007799
   MetaNetX MNXR103414 Closed in the default model.

53. MAR06662
   13-cis-retinoate → retinoate  (endoplasmic reticulum)
   Evidence: PMID 9647871
   MetaNetX MNXR103424 Closed in the default model.

54. MAR06680, EC 2.4.1.17
   13-cis-retinoate + UDP-glucuronate → 13-cis-retinoyl-beta-D-glucuronide + UDP  (endoplasmic reticulum)
   Genes: UGT2B10 or UGT2A3 or UGT2B28 or UGT3A1 or UGT2B4 or UGT1A6 or UGT3A2 or UGT2B7 or UGT2A1 or UGT2B15 or UGT2B17 or UGT2B11 or UGT1A5 or UGT1A9 or UGT1A1 or UGT1A8 or UGT1A10 or UGT1A3 or UGT1A7 or UGT1A4
   Evidence: PMID 10702251

55. MAR06682, EC 1.14.-.-
   13-cis-retinoate + H+ + NADPH + O2 → 4-oxo-13-cis-retinoate + H2O + NADP+  (endoplasmic reticulum)
   Genes: CYP26B1
   Evidence: PMID 12091498, 10823918
   MetaNetX MNXR103584

56. MAR08717, EC 2.4.1.17
   13-cis-retinoate + UDP-glucuronate → 13-cis-retinoyl-glucuronide + UDP  (endoplasmic reticulum)
   Genes: UGT1A1 or UGT1A8 or UGT1A10
   MetaNetX MNXR105101 Closed in the default model.

57. MAR06677, EC 1.14.-.-
   13-cis-retinal + H+ + NADPH + O2 → 4-OH-13-cis-retinal + H2O + NADP+  (cytosol)
   Genes: CYP26A1
   Evidence: PMID 9647871
   MetaNetX MNXR103566

58. MAR06678, EC 1.14.-.-
   13-cis-retinal + H+ + NADPH + O2 → 4-OH-13-cis-retinal + H2O + NADP+  (endoplasmic reticulum)
   Genes: CYP26A1
   Evidence: PMID 9647871
   MetaNetX MNXR103566

59. MAR06692
   A2PE-H2 + FAD ⇌ A2PE + FADH2  (cytosol)

60. MAR06693
   A2PE + H2O ⇌ H+ + N-retinylidene-N-retinylethanolamine + phosphatidate-LD-PE pool  (cytosol)

61. MAR08697, EC 3.1.6.14
   beta-carotene + O2 → 2 retinal  (cytosol)
   Genes: BCO1
   KEGG R00032; MetaNetX MNXR96222

62. MAR08699
   13-cis-retinal + H2O + NADP+ → 13-cis-retinoate + 2 H+ + NADPH  (cytosol)
   MetaNetX MNXR103415 Closed in the default model.

63. MAR08702
   9-cis-retinal → retinal  (cytosol)
   MetaNetX MNXR103423 Closed in the default model.